One subsystem of Path2Models BMID000000140909, a genome-scale metabolic model of Pseudomonas aeruginosa (strain ATCC 15692 / PAO1 / 1C / PRS 101 / LMG 12228): 26 reactions and 29 genes.
The model assigns no subsystems; reactions are grouped by the KEGG pathway of their KEGG reaction, so a group may be only a fragment of its pathway. Arrows are two-way because the pipeline did not curate directions.

reaction | equation | compartment | EC | gene rule | PMID
5,10-Methylenetetrahydrofolate:dUMP C-methyltransferase | (6R)-5,10-methylenetetrahydrofolate + dUMP <=> dTMP + dihydrofolate(2-) | intracellular | 2.1.1.45 | thyA [PA0342] or MetaCyc_GCXG_523_MONOMER | -
5,6,7,8-tetrahydrofolate:NAD+ oxidoreductase | H(+) + NADH(2-) + dihydrofolate(2-) <=> (6S)-5,6,7,8-tetrahydrofolate + NAD(+) | intracellular | 1.5.1.3 | folA [PA0350] or folM [PA3437] | -
dihydrofolate:NAD+ oxidoreductase | H(+) + NADH(2-) + folate <=> dihydrofolate(2-) + NAD(+) | intracellular | 1.5.1.3 | folA [PA0350] | -
5,6,7,8-tetrahydrofolate:NADP+ oxidoreductase | H(+) + dihydrofolate(2-) + NADPH <=> NADP(+) + (6S)-5,6,7,8-tetrahydrofolate | intracellular | 1.5.1.3 | folA [PA0350] or folM [PA3437] or MetaCyc_GCXG_531_MONOMER | -
dihydrofolate:NADP+ oxidoreductase | H(+) + NADPH + folate <=> dihydrofolate(2-) + NADP(+) | intracellular | 1.5.1.3 | folA [PA0350] | -
5-methyltetrahydrofolate:NADP+ oxidoreductase | H(+) + (6R)-5,10-methylenetetrahydrofolate + NADPH <=> 5-methyltetrahydrofolate(2-) + NADP(+) | intracellular | 1.5.1.20, 1.7.99.5 | metF [PA0430] | -
5-Methyltetrahydrofolate:L-homocysteine S-methyltransferase | L-methionine zwitterion + (6S)-5,6,7,8-tetrahydrofolate <=> homocysteine zwitterion + 5-methyltetrahydrofolate(2-) | intracellular | 2.1.1.13, 2.1.1.14 | metH [PA1843] or metE [PA1927] | -
5-methyltetrahydrofolate:NAD+ oxidoreductase | H(+) + NADH(2-) + (6R)-5,10-methylenetetrahydrofolate <=> 5-methyltetrahydrofolate(2-) + NAD(+) | intracellular | 1.5.1.20 | metF [PA0430] | -
5-methyltetrahydrofolate:ferredoxin oxidoreductase | 2 H(+) + 2 reduced ferredoxin + (6R)-5,10-methylenetetrahydrofolate <=> 2 oxidized ferredoxin + 5-methyltetrahydrofolate(2-) | intracellular | 1.5.7.1 | metF [PA0430] | -
5,6,7,8-tetrahydrofolate:NAD+ oxidoreductase | 2 H(+) + 2 NADH(2-) + folate <=> (6S)-5,6,7,8-tetrahydrofolate + 2 NAD(+) | intracellular | 1.5.1.3 | folA [PA0350] | -
5,10-methylenetetrahydrofolate:NAD+ oxidoreductase | (6R)-5,10-methylenetetrahydrofolate + NAD(+) <=> NADH(2-) + (6R)-5,10-methenyltetrahydrofolate | intracellular | 1.5.1.15, 1.5.1.5 | folD [PA1796] | -
R04326 | H2O + N(1)-(5-phospho-D-ribosyl)glycinamide(1-) + (6R)-5,10-methenyltetrahydrofolate <=> 2 H(+) + N(2)-formyl-N(1)-(5-phospho-D-ribosyl)glycinamide(2-) + (6S)-5,6,7,8-tetrahydrofolate | intracellular | 2.1.2.2 | purN [PA0944] or purT [PA3751] | -
10-Formyltetrahydrofolate:5'-phosphoribosylglycinamide formyltransferase | H(+) + N(2)-formyl-N(1)-(5-phospho-D-ribosyl)glycinamide(2-) + (6S)-5,6,7,8-tetrahydrofolate <=> 10-formyltetrahydrofolate(2-) + N(1)-(5-phospho-D-ribosyl)glycinamide(1-) | intracellular | 2.1.2.2 | purN [PA0944] or purT [PA3751] or purH [PA4854] or MetaCyc_GCXG_1143_MONOMER | -
10-Formyltetrahydrofolate:5'-phosphoribosyl-5-amino-4-imidazolecarboxamide formyltransferase | 10-formyltetrahydrofolate(2-) + 5-amino-1-(5-phospho-D-ribosyl)imidazole-4-carboxamide(2-) <=> 5-formamido-1-(5-phospho-D-ribosyl)imidazole-4-carboxamide(2-) + (6S)-5,6,7,8-tetrahydrofolate | intracellular | 2.1.2.3 | purH [PA4854] or purN [PA0944] or purT [PA3751] | -
5,10-Methylenetetrahydrofolate:glycine hydroxymethyltransferase | (6R)-5,10-methylenetetrahydrofolate + H2O + glycine <=> L-serine + (6S)-5,6,7,8-tetrahydrofolate | intracellular | 2.1.2.1 | glyA2 [PA2444] or glyA3 [PA4602] or glyA1 [PA5415] or gcvT2 [PA2442] or gcvT1 [PA5215] or MetaCyc_GCXG_2656_MONOMER or MetaCyc_GCXG_4863_MONOMER or MetaCyc_GCXG_5705_MONOMER | -
S-aminomethyldihydrolipoylprotein:(6S)-tetrahydrofolate aminomethyltransferase (ammonia-forming) | NH4(+) + dihydrolipoylprotein + (6R)-5,10-methylenetetrahydrofolate <=> (6S)-5,6,7,8-tetrahydrofolate + S(8)-aminomethyldihydrolipoylprotein | intracellular | 2.1.2.10 | gcvT2 [PA2442] or gcvT1 [PA5215] or glyA2 [PA2444] or glyA3 [PA4602] or glyA1 [PA5415] | -
10-Formyltetrahydrofolate amidohydrolase | H2O + 10-formyltetrahydrofolate(2-) <=> H(+) + formate + (6S)-5,6,7,8-tetrahydrofolate | intracellular | 3.5.1.10 | purU1 [PA4314] or purU2 [PA5420] or MetaCyc_GCXG_4567_MONOMER or MetaCyc_GCXG_5710_MONOMER | -
Formate:tetrahydrofolate ligase (ADP-forming) | ATP + formate + (6S)-5,6,7,8-tetrahydrofolate <=> 10-formyltetrahydrofolate(2-) + ADP + phosphate | intracellular | 3.5.4.9, 6.3.4.3 | purN [PA0944] or purT [PA3751] or purH [PA4854] | -
5,10-Methenyltetrahydrofolate 5-hydrolase (decyclizing) | H2O + (6R)-5,10-methenyltetrahydrofolate <=> H(+) + 10-formyltetrahydrofolate(2-) | intracellular | 3.5.4.9, 6.3.4.3 | folD [PA1796] | -
10-Formyltetrahydrofolate:L-methionyl-tRNA N-formyltransferase | (6S)-5,6,7,8-tetrahydrofolate + N-formylmethionyl-tRNA(fMet) <=> 10-formyltetrahydrofolate(2-) + Met-tRNA(Met) | intracellular | 2.1.2.9 | fmt [PA0018] | -
5,6,7,8-tetrahydrofolate:NADP+ oxidoreductase | 2 H(+) + 2 NADPH + folate <=> 2 NADP(+) + (6S)-5,6,7,8-tetrahydrofolate | intracellular | 1.5.1.3 | folA [PA0350] | -
5,10-methylenetetrahydrofolate:NADP+ oxidoreductase | (6R)-5,10-methylenetetrahydrofolate + NADP(+) <=> (6R)-5,10-methenyltetrahydrofolate + NADPH | intracellular | 1.5.1.5 | folD [PA1796] | -
5-Formyltetrahydrofolate cyclo-ligase (ADP-forming) | H(+) + ATP + 5-Formyltetrahydrofolate <=> H(+) + (6R)-5,10-methenyltetrahydrofolate + ADP + phosphate | intracellular | 6.3.3.2 | PA5228 | -
S-Aminomethyldihydrolipoylprotein:(6S)-tetrahydrofolate aminomethyltransferase (ammonia-forming) | H2O + (6R)-5,10-methenyltetrahydrofolate <=> H(+) + 5-Formyltetrahydrofolate | intracellular | 2.1.2.10 | gcvT2 [PA2442] or gcvT1 [PA5215] | -
5-Formiminotetrahydrofolate:L-glutamate N-formiminotransferase | L-glutamate + 5-formimidoyltetrahydrofolate(2-) <=> N-formimidoyl-L-glutamate(1-) + (6S)-5,6,7,8-tetrahydrofolate | intracellular | 2.1.2.5, 4.3.1.4 | PA3175 or hutG [PA5091] | -
5,10-Methylenetetrahydrofolate:D-alanine 2-hydroxymethyltransferase | D-alanine zwitterion + (6R)-5,10-methylenetetrahydrofolate + H2O <=> 2-methylserine zwitterion + (6S)-5,6,7,8-tetrahydrofolate | intracellular | 2.1.2.7 | gcvT2 [PA2442] or glyA2 [PA2444] or glyA3 [PA4602] or gcvT1 [PA5215] or glyA1 [PA5415] | -

Genes: purN, purT, purH, MetaCyc_GCXG_1143_MONOMER, thyA, MetaCyc_GCXG_523_MONOMER, glyA2, glyA3, glyA1, gcvT2, gcvT1, MetaCyc_GCXG_2656_MONOMER, MetaCyc_GCXG_4863_MONOMER, MetaCyc_GCXG_5705_MONOMER, metH, metE, purU1, purU2, MetaCyc_GCXG_4567_MONOMER, MetaCyc_GCXG_5710_MONOMER, folA, folM, MetaCyc_GCXG_531_MONOMER, metF, folD, PA5228, fmt, PA3175, hutG

Subsystem: One carbon pool by folate